A KEGG organism pathway
Organism: Streptomyces sp. MOE7 (Prokaryotes > Bacteria > Actinomycetota > Streptomyces)
Genes are placed on KEGG's reference pathway by orthology. The organism may not use every step.

Reaction sequence 1:
1. L-Aspartate => 4-Phospho-L-aspartate. ATP + L-Aspartate <=> ADP + 4-Phospho-L-aspartate (R00480, EC 2.7.2.4). Catalysed by aspartate kinase: STRMOE7_21260.
2. 4-Phospho-L-aspartate => L-Aspartate 4-semialdehyde. L-Aspartate 4-semialdehyde + Orthophosphate + NADP+ <=> 4-Phospho-L-aspartate + NADPH + H+ (R02291, EC 1.2.1.11). Catalysed by aspartate-semialdehyde dehydrogenase: STRMOE7_13995, STRMOE7_21265.
3. L-Aspartate 4-semialdehyde <=> L-Homoserine. L-Homoserine + NAD+ <=> L-Aspartate 4-semialdehyde + NADH + H+ (R01773, EC 1.1.1.3). Catalysed by homoserine dehydrogenase: STRMOE7_26230. Alternatively: L-Homoserine + NADP+ <=> L-Aspartate 4-semialdehyde + NADPH + H+ (R01775, EC 1.1.1.3). Catalysed by homoserine dehydrogenase: STRMOE7_26230.
4. L-Homoserine => O-Phospho-L-homoserine. ATP + L-Homoserine <=> ADP + O-Phospho-L-homoserine (R01771, EC 2.7.1.39). Catalysed by homoserine kinase: STRMOE7_26240.
5. O-Phospho-L-homoserine => L-Threonine. O-Phospho-L-homoserine + H2O <=> L-Threonine + Orthophosphate (R01466, EC 4.2.3.1). Catalysed by threonine synthase: STRMOE7_23100, STRMOE7_26235.

Reaction sequence 2:
1. L-Aspartate => 4-Phospho-L-aspartate. Reaction R00480 (STRMOE7_21260), as in step 1 of reaction sequence 1.
2. 4-Phospho-L-aspartate => L-Aspartate 4-semialdehyde. Reaction R02291 (STRMOE7_13995, STRMOE7_21265), as in step 2 of reaction sequence 1.
3. L-Aspartate 4-semialdehyde => L-2,4-Diaminobutanoate. L-Glutamate + L-Aspartate 4-semialdehyde <=> 2-Oxoglutarate + L-2,4-Diaminobutanoate (R06977, EC 2.6.1.76). Catalysed by diaminobutyrate-2-oxoglutarate transaminase: STRMOE7_10255, STRMOE7_28230.
4. L-2,4-Diaminobutanoate => N(gamma)-Acetyldiaminobutyrate. L-2,4-Diaminobutanoate + Acetyl-CoA <=> N(gamma)-Acetyldiaminobutyrate + CoA (R06978, EC 2.3.1.178). Catalysed by L-2,4-diaminobutyric acid acetyltransferase: STRMOE7_10250.
5. N(gamma)-Acetyldiaminobutyrate => Ectoine. N(gamma)-Acetyldiaminobutyrate <=> H2O + Ectoine (R06979, EC 4.2.1.108). Catalysed by L-ectoine synthase: ectC (STRMOE7_10260).

Reaction sequence 3:
1. Choline => Betaine aldehyde. Choline + Oxygen <=> Betaine aldehyde + Hydrogen peroxide (R01022, EC 1.1.3.17). Catalysed by choline oxidase: STRMOE7_04980, STRMOE7_31465.
2. Betaine aldehyde => Betaine. Betaine aldehyde + NAD+ + H2O <=> Betaine + NADH + 2 H+ (R02565, EC 1.2.1.8). Catalysed by betaine-aldehyde dehydrogenase: STRMOE7_04990, STRMOE7_23825, STRMOE7_27660, STRMOE7_27680, STRMOE7_31475. Alternatively: Betaine aldehyde + NADP+ + H2O <=> Betaine + NADPH + 2 H+ (R02566, EC 1.2.1.8). Catalysed by betaine-aldehyde dehydrogenase: STRMOE7_04990, STRMOE7_23825, STRMOE7_27660, STRMOE7_27680, STRMOE7_31475. Alternatively: Betaine aldehyde + Oxygen + H2O <=> Betaine + Hydrogen peroxide (R08211, EC 1.1.3.17). Catalysed by choline oxidase: STRMOE7_04980, STRMOE7_31465.

Reaction sequence 4:
1. 3-Phospho-D-glycerate <=> 3-Phosphonooxypyruvate. 3-Phospho-D-glycerate + NAD+ <=> 3-Phosphonooxypyruvate + NADH + H+ (R01513, EC 1.1.1.95). Catalysed by D-3-phosphoglycerate dehydrogenase / 2-oxoglutarate reductase: STRMOE7_27075, STRMOE7_32505.
2. 3-Phosphonooxypyruvate <=> O-Phospho-L-serine. O-Phospho-L-serine + 2-Oxoglutarate <=> 3-Phosphonooxypyruvate + L-Glutamate (R04173, EC 2.6.1.52). Catalysed by phosphoserine aminotransferase: STRMOE7_23365.
3. O-Phospho-L-serine => L-Serine. O-Phospho-L-serine + H2O <=> L-Serine + Orthophosphate (R00582, EC 3.1.3.3). Catalysed by phosphoserine phosphatase: STRMOE7_09965, STRMOE7_20095.

Reaction sequence 5:
1. Glycine + Lipoylprotein <=> [Protein]-S8-aminomethyldihydrolipoyllysine + CO2 (R03425, EC 1.4.4.2). Catalysed by glycine cleavage system P protein (glycine dehydrogenase): STRMOE7_06205.
2. [Protein]-S8-aminomethyldihydrolipoyllysine + Tetrahydrofolate <=> Dihydrolipoylprotein + 5,10-Methylenetetrahydrofolate + Ammonia (R04125, EC 2.1.2.10). Catalysed by glycine cleavage system T protein (aminomethyltransferase): STRMOE7_26850.
3. Dihydrolipoylprotein => Lipoylprotein. Dihydrolipoylprotein + NAD+ <=> Lipoylprotein + NADH + H+ (R03815, EC 1.8.1.4). Catalysed by dihydrolipoyl dehydrogenase: STRMOE7_11690.
4. From the substrate of step 2: Glycine + Tetrahydrofolate => Ammonia + 5,10-Methylenetetrahydrofolate. Glycine + Tetrahydrofolate + NAD+ <=> 5,10-Methylenetetrahydrofolate + Ammonia + CO2 + NADH + H+ (R01221, EC 1.4.1.27). Catalysed by glycine cleavage system P protein (glycine dehydrogenase): STRMOE7_06205; dihydrolipoyl dehydrogenase: STRMOE7_11690; glycine cleavage system T protein (aminomethyltransferase): STRMOE7_26850; glycine cleavage system H protein: STRMOE7_26845.

Reaction sequence 6:
1. L-Serine + L-Homocysteine => L-Cystathionine. L-Serine + L-Homocysteine <=> L-Cystathionine + H2O (R01290, EC 4.2.1.22). Catalysed by cystathionine beta-synthase: STRMOE7_16000.
2. L-Cystathionine <=> L-Cysteine. L-Cystathionine + H2O <=> L-Cysteine + Ammonia + 2-Oxobutanoate (R01001, EC 4.4.1.1). Catalysed by cystathionine gamma-lyase: STRMOE7_20120.

Reaction sequence 7 (genes listed for only part of it):
1. Betaine => N,N-Dimethylglycine. Reaction R13016. No gene is listed for this step.
2. N,N-Dimethylglycine => Sarcosine. N,N-Dimethylglycine + Tetrahydrofolate + Oxygen <=> Sarcosine + 5,10-Methylenetetrahydrofolate + Hydrogen peroxide (R01564, EC 1.5.3.10). Catalysed by dimethylglycine oxidase: STRMOE7_05000.
3. Sarcosine => Glycine. Sarcosine + H2O + Oxygen <=> Glycine + Formaldehyde + Hydrogen peroxide (R00610, EC 1.5.3.1). Catalysed by sarcosine oxidase, subunit alpha: STRMOE7_02715; sarcosine oxidase, subunit beta: STRMOE7_02705; sarcosine oxidase, subunit delta: STRMOE7_02710; sarcosine oxidase, subunit gamma: STRMOE7_02720. Alternatively: Sarcosine + Tetrahydrofolate + Oxygen <=> Glycine + 5,10-Methylenetetrahydrofolate + Hydrogen peroxide (R12967, EC 1.5.3.24). Catalysed by sarcosine oxidase, subunit alpha: STRMOE7_02715; sarcosine oxidase, subunit beta: STRMOE7_02705; sarcosine oxidase, subunit delta: STRMOE7_02710; sarcosine oxidase, subunit gamma: STRMOE7_02720.
4. Glycine <=> L-Serine. 5,10-Methylenetetrahydrofolate + Glycine + H2O <=> Tetrahydrofolate + L-Serine (R00945, EC 2.1.2.1). Catalysed by glycine hydroxymethyltransferase: STRMOE7_02700, glyA (STRMOE7_23985), STRMOE7_26280, STRMOE7_26840.
5. L-Serine => Pyruvate. L-Serine <=> Pyruvate + Ammonia (R00220, EC 4.3.1.17, 4.3.1.19). Catalysed by L-serine dehydratase: STRMOE7_26830; threonine dehydratase: STRMOE7_05100, STRMOE7_24575.

Further reactions:
L-2,4-Diaminobutanoate => 1,3-Diaminopropane. L-2,4-Diaminobutanoate <=> 1,3-Diaminopropane + CO2 (R07650, EC 4.1.1.86). Catalysed by L-2,4-diaminobutyrate decarboxylase: STRMOE7_10825.
Ectoine => 5-Hydroxyectoine. Ectoine + 2-Oxoglutarate + Oxygen <=> 5-Hydroxyectoine + Succinate + CO2 (R08050, EC 1.14.11.55). Catalysed by ectoine hydroxylase: STRMOE7_10265.
L-Threonine <=> Glycine. L-Threonine <=> Glycine + Acetaldehyde (R00751, EC 4.1.2.48). Catalysed by threonine aldolase: STRMOE7_07430.
Glycine => Glyoxylate. Glycine + H2O + Oxygen <=> Glyoxylate + Ammonia + Hydrogen peroxide (R00366, EC 1.4.3.3). Catalysed by D-amino-acid oxidase: STRMOE7_31745.
Glycine <=> L-2-Amino-3-oxobutanoic acid. Acetyl-CoA + Glycine <=> CoA + L-2-Amino-3-oxobutanoic acid (R00371, EC 2.3.1.29). Catalysed by glycine C-acetyltransferase: STRMOE7_05320.
Aminoacetone => Methylglyoxal. Aminoacetone + H2O + Oxygen <=> Methylglyoxal + Ammonia + Hydrogen peroxide (R02529, EC 1.4.3.21, 1.4.3.4). Catalysed by monoamine oxidase: STRMOE7_33755; primary-amine oxidase: STRMOE7_29705.
Glycine <=> L-Allothreonine. L-Allothreonine <=> Glycine + Acetaldehyde (R06171, EC 4.1.2.48). Catalysed by threonine aldolase: STRMOE7_07430.
L-Threonine => 2-Oxobutanoate. L-Threonine <=> 2-Oxobutanoate + Ammonia (R00996, EC 4.3.1.19). Catalysed by threonine dehydratase: STRMOE7_05100, STRMOE7_24575.
L-Threonine => L-2-Amino-3-oxobutanoic acid. L-Threonine + NAD+ <=> L-2-Amino-3-oxobutanoic acid + NADH + H+ (R01465, EC 1.1.1.103). Catalysed by threonine 3-dehydrogenase: STRMOE7_05325.
L-Serine <=> D-Serine (R00589, EC 5.1.1.10). Catalysed by amino-acid racemase: STRMOE7_01070.
L-Serine => L-Cysteine. L-Serine + Hydrogen sulfide <=> L-Cysteine + H2O (R00891, EC 4.2.1.22). Catalysed by cystathionine beta-synthase: STRMOE7_16000.
L-Serine => Phosphatidylserine. CDP-diacylglycerol + L-Serine <=> CMP + Phosphatidylserine (R01800, EC 2.7.8.8). Catalysed by CDP-diacylglycerol---serine O-phosphatidyltransferase: STRMOE7_31070.
L-Serine => L-Tryptophan. L-Serine + Indoleglycerol phosphate <=> L-Tryptophan + D-Glyceraldehyde 3-phosphate + H2O (R02722, EC 4.2.1.20). Catalysed by tryptophan synthase alpha chain: STRMOE7_10965; tryptophan synthase beta chain: STRMOE7_10970.
D-Glycerate => 2-Phospho-D-glycerate. D-Glycerate + ATP <=> 2-Phospho-D-glycerate + ADP (R08572, EC 2.7.1.165). Catalysed by glycerate 2-kinase: STRMOE7_31065.
2-Phospho-D-glycerate <=> 3-Phospho-D-glycerate (R01518, EC 5.4.2.11). Catalysed by 2,3-bisphosphoglycerate-dependent phosphoglycerate mutase: STRMOE7_22795.

Compounds on the reference map, across all species:
CO2; Ammonia; Pyruvate; Glycine; Glyoxylate; L-Aspartate; L-Serine; L-Tryptophan; L-Cysteine; Tetrahydrofolate; 2-Oxobutanoate; Choline; 5,10-Methylenetetrahydrofolate; Hydroxypyruvate; L-Threonine; 3-Phospho-D-glycerate; Sarcosine; D-Glycerate; L-Homoserine; Creatine; 5-Aminolevulinate; L-Aspartate 4-semialdehyde; Methylglyoxal; Betaine aldehyde; Guanidinoacetate; 2-Phospho-D-glycerate; Betaine; D-Serine; 1,3-Diaminopropane; O-Phospho-L-serine; N,N-Dimethylglycine; O-Phospho-L-homoserine; [Protein]-S8-aminomethyldihydrolipoyllysine; Aminoacetone; Lipoylprotein; L-Cystathionine; Phosphatidylserine; Dihydrolipoylprotein; 4-Phospho-L-aspartate; (R)-1-Aminopropan-2-ol; 3-Phosphonooxypyruvate; L-2,4-Diaminobutanoate; L-2-Amino-3-oxobutanoic acid; L-Allothreonine; Ectoine; N(gamma)-Acetyldiaminobutyrate; 5-Hydroxyectoine; N(alpha)-Acetyl-L-2,4-diaminobutyrate; (2S,3S)-2-Acetamido-3-hydroxy-4-aminobutyrate; 4-Amino-L-allothreonine

Name of this pathway: Glycine, serine and threonine metabolism - Streptomyces sp. MOE7
KEGG pathway stro00260
Class: Metabolism > Amino acid metabolism

Serine is derived from 3-phospho-D-glycerate, an intermediate of glycolysis, and glycine is derived from serine. Threonine is an essential amino acid, which animals cannot synthesize. In bacteria and plants, threonine is derived from aspartate.

Modules complete in this genome:
Serine biosynthesis, glycerate-3P => serine (M00020)
Ectoine biosynthesis, aspartate => ectoine (M00033)
Cysteine biosynthesis, homocysteine + serine => cysteine (M00338)
Threonine biosynthesis, aspartate => homoserine => threonine (M00018)
Betaine biosynthesis, choline => betaine (M00555)
Glycine cleavage system (M00621)

Related pathways:
Glycolysis / Gluconeogenesis; Citrate cycle (TCA cycle); Purine metabolism; Alanine, aspartate and glutamate metabolism; Cysteine and methionine metabolism; Valine, leucine and isoleucine biosynthesis; Lysine biosynthesis; Arginine and proline metabolism; Cyanoamino acid metabolism; D-Amino acid metabolism; Glycerophospholipid metabolism; Sphingolipid metabolism; Pyruvate metabolism; Glyoxylate and dicarboxylate metabolism; Propanoate metabolism; Methane metabolism; Porphyrin metabolism; Sulfur metabolism
